Metabolic pathways - Vanessa cardui (painted lady) (part 8 of 9)
KEGG pathway vcd01100
Organism: Vanessa cardui (painted lady) (Eukaryotes > Animals > Insects > Lepidoptera)
Genes are placed on KEGG's reference pathway by orthology. The organism may not use every step.

[Further reactions]
  1-Alkyl-2-acylglycerol <=> 1-Alkyl-2-acylglycerophosphoethanolamine. CDP-ethanolamine + 1-Alkyl-2-acylglycerol <=> CMP + 1-Alkyl-2-acylglycerophosphoethanolamine (R06364, EC 2.7.8.1). Catalysed by ethanolaminephosphotransferase: 124532105, 124539988, 124540068; choline/ethanolamine phosphotransferase: bbc.
  sn-Glycerol 3-phosphate <=> Glycerone phosphate. sn-Glycerol 3-phosphate + NAD+ <=> Glycerone phosphate + NADH + H+ (R00842, EC 1.1.1.8). Catalysed by glycerol-3-phosphate dehydrogenase (NAD+): Gpdh1 (124532276).
  sn-Glycerol 3-phosphate <=> Glycerol. ATP + Glycerol <=> ADP + sn-Glycerol 3-phosphate (R00847, EC 2.7.1.30). Catalysed by glycerol kinase: Gk-2 (124533455), Gk2 (124540729), Gk1 (124542998).
  sn-Glycerol 3-phosphate <=> Glycerone phosphate. sn-Glycerol 3-phosphate + FAD <=> Glycerone phosphate + FADH2 (R00848, EC 1.1.5.3). Catalysed by glycerol-3-phosphate dehydrogenase: Gpo1 (124531021).
  Acylglycerone phosphate <=> O-Alkylglycerone phosphate. Acylglycerone phosphate + Long-chain alcohol <=> O-Alkylglycerone phosphate + Long-chain acid anion (R04311, EC 2.5.1.26). Catalysed by alkyldihydroxyacetonephosphate synthase: Agps (124530023).
  1-Alkyl-2-acetyl-sn-glycerol <=> 2-Acetyl-1-alkyl-sn-glycero-3-phosphocholine. CDP-choline + 1-Alkyl-2-acetyl-sn-glycerol <=> CMP + 2-Acetyl-1-alkyl-sn-glycero-3-phosphocholine (R04321, EC 2.7.8.2). Catalysed by choline/ethanolamine phosphotransferase: bbc.
  2-Acetyl-1-alkyl-sn-glycero-3-phosphocholine <=> 1-Organyl-2-lyso-sn-glycero-3-phosphocholine. Acetyl-CoA + 1-Organyl-2-lyso-sn-glycero-3-phosphocholine <=> CoA + 2-Acetyl-1-alkyl-sn-glycero-3-phosphocholine (R03437, EC 2.3.1.67). Catalysed by lysophosphatidylcholine acyltransferase / lyso-PAF acetyltransferase: LPCAT (124536332).
  1-Organyl-2-lyso-sn-glycero-3-phosphocholine <=> 1-Radyl-2-acyl-sn-glycero-3-phosphocholine. Acyl-CoA + 1-Organyl-2-lyso-sn-glycero-3-phosphocholine <=> CoA + 1-Radyl-2-acyl-sn-glycero-3-phosphocholine (R03438, EC 2.3.1.23). Catalysed by lysophosphatidylcholine acyltransferase / lyso-PAF acetyltransferase: LPCAT.
  1-Organyl-2-lyso-sn-glycero-3-phosphocholine <=> 1-Radyl-2-acyl-sn-glycero-3-phosphocholine. 1-Radyl-2-acyl-sn-glycero-3-phosphocholine + H2O <=> 1-Organyl-2-lyso-sn-glycero-3-phosphocholine + Carboxylate (R07387, EC 3.1.1.4). Catalysed by secretory phospholipase A2: LOC124533034, LOC124535204, GXIVsPLA2, LOC124541611; phospholipase B1, membrane-associated: LOC124532596; calcium-independent phospholipase A2: iPLA2-VIA.
  2-Acetyl-1-alkyl-sn-glycero-3-phosphocholine <=> 1-Organyl-2-lyso-sn-glycero-3-phosphocholine. 2-Acetyl-1-alkyl-sn-glycero-3-phosphocholine + H2O <=> 1-Organyl-2-lyso-sn-glycero-3-phosphocholine + Acetate (R04452, EC 3.1.1.47). Catalysed by platelet-activating factor acetylhydrolase IB subunit alpha: 124534005; platelet-activating factor acetylhydrolase IB subunit beta/gamma: Paf-AHalpha (124531072).
  1,2-Diacyl-sn-glycerol <=> Phosphatidate. ATP + 1,2-Diacyl-sn-glycerol <=> ADP + Phosphatidate (R02240, EC 2.7.1.107). Catalysed by diacylglycerol kinase (ATP): Dgkepsilon (124530016), 124535095, 124540995, Dgk (124541199), rdgA (124544060).
  N-Acetyl-D-glucosamine 6-phosphate <=> D-Glucosamine 6-phosphate. N-Acetyl-D-glucosamine 6-phosphate + H2O <=> D-Glucosamine 6-phosphate + Acetate (R02059, EC 3.5.1.25). Catalysed by N-acetylglucosamine-6-phosphate deacetylase: LOC124544295 (124544295).
  cis-4-Hydroxy-D-proline <=> 1-Pyrroline-4-hydroxy-2-carboxylate. cis-4-Hydroxy-D-proline + Oxygen <=> 1-Pyrroline-4-hydroxy-2-carboxylate + Hydrogen peroxide (R04221, EC 1.4.3.3). Catalysed by D-amino-acid oxidase: Daao2.
  3-(Methylthio)propanoate <=> 1,2-Dihydroxy-5-(methylthio)pent-1-en-3-one. 1,2-Dihydroxy-5-(methylthio)pent-1-en-3-one + Oxygen <=> 3-(Methylthio)propanoate + Formate + CO (R07363, EC 1.13.11.53). Catalysed by 1,2-dihydroxy-3-keto-5-methylthiopentene dioxygenase: Adi1.
  Phytic acid <=> 1-Diphosinositol pentakisphosphate. ATP + Phytic acid <=> ADP + 1-Diphosinositol pentakisphosphate (R05799, EC 2.7.4.24). Catalysed by inositol-hexakisphosphate/diphosphoinositol-pentakisphosphate 1-kinase: l(1)G0196 (124533825).
  1-Diphosinositol pentakisphosphate <=> 1D-myo-Inositol 1,5-bis(diphosphate) 2,3,4,6-tetrakisphosphate. ATP + 1-Diphosinositol pentakisphosphate <=> ADP + 1D-myo-Inositol 1,5-bis(diphosphate) 2,3,4,6-tetrakisphosphate (R10548, EC 2.7.4.21). Catalysed by inositol-hexakisphosphate 5-kinase: Ip6k (124534445).
  Phytic acid <=> 5-PP-InsP5. ATP + Phytic acid <=> ADP + 5-PP-InsP5 (R09087, EC 2.7.4.21). Catalysed by inositol-hexakisphosphate 5-kinase: Ip6k.
  5-PP-InsP5 <=> 1D-myo-Inositol 1,5-bis(diphosphate) 2,3,4,6-tetrakisphosphate. ATP + 5-PP-InsP5 <=> ADP + 1D-myo-Inositol 1,5-bis(diphosphate) 2,3,4,6-tetrakisphosphate (R08964, EC 2.7.4.24). Catalysed by inositol-hexakisphosphate/diphosphoinositol-pentakisphosphate 1-kinase: l(1)G0196.
  1-Acylglycerol <=> 1-Acyl-sn-glycerol 3-phosphate. ATP + 1-Acylglycerol <=> ADP + 1-Acyl-sn-glycerol 3-phosphate (R02757, EC 2.7.1.94). Catalysed by acylglycerol kinase: Mulk (124531641).
  1-Acylglycerol <=> 1,2-Diacyl-sn-glycerol. Acyl-CoA + 1-Acylglycerol <=> CoA + 1,2-Diacyl-sn-glycerol (R03755, EC 2.3.1.22). Catalysed by 2-acylglycerol O-acyltransferase 1: LOC124532377 (124532377).
  1-Acylglycerol <=> 1,2-Diacyl-sn-glycerol. 2,3-Dehydroacyl-CoA + 1-Acylglycerol <=> CoA + 1,2-Diacyl-sn-glycerol (R03756, EC 2.3.1.22). Catalysed by 2-acylglycerol O-acyltransferase 1: LOC124532377.
  Globotriaosylceramide <=> Globoside. H2O + Globoside <=> N-Acetyl-D-galactosamine + Globotriaosylceramide (R05963, EC 3.2.1.52). Catalysed by hexosaminidase: Hexo1, Hexo2, 124537610.
  Globoside <=> IV4-alpha-Gal-Gb4Cer. UDP-D-galactose + Globoside <=> UDP + IV4-alpha-Gal-Gb4Cer (R11376, EC 2.4.1.228). Catalysed by lactosylceramide 4-alpha-galactosyltransferase: 124529955.
  NORint <=> NOR2 antigen. UDP-D-galactose + NORint <=> UDP + NOR2 antigen (R11377, EC 2.4.1.228). Catalysed by lactosylceramide 4-alpha-galactosyltransferase: 124529955.
  GM2 <=> GM1. UDP-D-galactose + GM2 <=> UDP + GM1 (R05941, EC 2.4.1.62). Catalysed by ganglioside galactosyltransferase: LOC124540269 (124540269).
  GM3 <=> GM2. GM2 + H2O <=> GM3 + N-Acetyl-D-galactosamine (R06004, EC 3.2.1.52). Catalysed by hexosaminidase: Hexo1, Hexo2, 124537610.
  GD2 <=> GD1b. UDP-D-galactose + GD2 <=> UDP + GD1b (R05948, EC 2.4.1.62). Catalysed by ganglioside galactosyltransferase: LOC124540269.
  GT2 <=> GT1c. UDP-D-galactose + GT2 <=> UDP + GT1c (R05953, EC 2.4.1.62). Catalysed by ganglioside galactosyltransferase: LOC124540269.
  Phosphatidylethanolamine <=> Phosphatidate. Phosphatidylethanolamine + H2O <=> Ethanolamine + Phosphatidate (R02051, EC 3.1.4.4). Catalysed by phospholipase D1/2: Pld; phospholipase D3/4: LOC124543777.
  CDP-diacylglycerol <=> Phosphatidylglycerophosphate. CDP-diacylglycerol + sn-Glycerol 3-phosphate <=> CMP + Phosphatidylglycerophosphate (R01801, EC 2.7.8.5). Catalysed by CDP-diacylglycerol---glycerol-3-phosphate 3-phosphatidyltransferase: PGS1 (124529585).
  CDP-diacylglycerol + Phosphatidylglycerol <=> Cardiolipin. Phosphatidylglycerol + CDP-diacylglycerol <=> Cardiolipin + CMP (R02030, EC 2.7.8.41). Catalysed by cardiolipin synthase (CMP-forming): CLS (124538254).
  D-Glucose 6-phosphate <=> D-Glucose. ATP + D-Glucose <=> ADP + D-Glucose 6-phosphate (R00299, EC 2.7.1.1). Catalysed by hexokinase: LOC124540415, Hex-A.
  D-Glucose 6-phosphate <=> D-Glucose. D-Glucose 6-phosphate + H2O <=> D-Glucose + Orthophosphate (R00303, EC 3.1.3.9). Catalysed by glucose-6-phosphatase: G6P.
  D-Glucose 6-phosphate <=> D-Fructose 6-phosphate (R00771, EC 5.3.1.9). Catalysed by glucose-6-phosphate isomerase: Pgi.
  D-Glucose 6-phosphate <=> 1D-myo-Inositol 3-phosphate (R07324, EC 5.5.1.4). Catalysed by myo-inositol-1-phosphate synthase: Inos (124536839).
  D-Ornithine <=> 5-Amino-2-oxopentanoic acid. D-Ornithine + H2O + Oxygen <=> 5-Amino-2-oxopentanoic acid + Ammonia + Hydrogen peroxide (R02457, EC 1.4.3.3). Catalysed by D-amino-acid oxidase: Daao2.
  GA2 <=> Asialo-GM1. UDP-D-galactose + GA2 <=> UDP + Asialo-GM1 (R05956, EC 2.4.1.62). Catalysed by ganglioside galactosyltransferase: LOC124540269.
  Lactosylceramide sulfate <=> Gangliotriaosylceramide-II3 sulfate. Gangliotriaosylceramide-II3 sulfate + H2O <=> Lactosylceramide sulfate + N-Acetyl-D-galactosamine (R12963, EC 3.2.1.52). Catalysed by hexosaminidase: Hexo1, Hexo2, 124537610.
  Glutathione <=> Cys-Gly. Glutathione + H2O <=> Cys-Gly + L-Glutamate (R00494, EC 3.4.19.13). Catalysed by gamma-glutamyltranspeptidase / glutathione hydrolase: 124532653; gamma-glutamyltranspeptidase / glutathione hydrolase / leukotriene-C4 hydrolase: LOC124534314 (124534314), LOC124534476 (124534476).
  Cys-Gly <=> Glycine + L-Cysteine. Cys-Gly + H2O <=> L-Cysteine + Glycine (R00899, EC 3.4.11.1, 3.4.11.2). Catalysed by leucyl aminopeptidase: Dip-B (124542363); aminopeptidase N: LOC124532214 (124532214), LOC124532308 (124532308), Apn2 (124532331), LOC124532373 (124532373), LOC124532554 (124532554), 124539690; cytosol aminopeptidase: S-Lap (124543209), 124543938.
  Glutathione <=> (5-L-Glutamyl)-L-amino acid. Glutathione + L-Amino acid <=> Cys-Gly + (5-L-Glutamyl)-L-amino acid (R01262, EC 2.3.2.2). Catalysed by gamma-glutamyltranspeptidase / glutathione hydrolase: 124532653; gamma-glutamyltranspeptidase / glutathione hydrolase / leukotriene-C4 hydrolase: LOC124534314, LOC124534476.
  (5-L-Glutamyl)-L-amino acid <=> 5-Oxoproline. (5-L-Glutamyl)-L-amino acid <=> 5-Oxoproline + L-Amino acid (R03749, EC 4.3.2.9). Catalysed by gamma-glutamylcyclotransferase: LOC124543897, LOC124543903.
  Glutathione <=> R-S-Glutathione. RX + Glutathione <=> Halide + R-S-Glutathione (R03522, EC 2.5.1.18). Catalysed by glutathione S-transferase: 124530257, 124530258, 124533620, GSTt1 (124534391), GSTe6 (124534613), GSTd1 (124535205), GSTd2 (124535209), gfzf (124535287), 124536197, 124536223, 124536233, 124537242, 124537479, 124537503; prostaglandin-H2 D-isomerase / glutathione transferase: LOC124535151 (124535151), LOC124535158 (124535158), LOC124536765 (124536765), LOC124536766 (124536766), LOC124536767 (124536767), LOC124536768 (124536768), LOC124536903 (124536903).
  R-S-Glutathione <=> R-S-Cysteinylglycine. R-S-Glutathione + H2O <=> R-S-Cysteinylglycine + L-Glutamate (R03916, EC 2.3.2.2). Catalysed by gamma-glutamyltranspeptidase / glutathione hydrolase: 124532653; gamma-glutamyltranspeptidase / glutathione hydrolase / leukotriene-C4 hydrolase: LOC124534314, LOC124534476.
  R-S-Cysteinylglycine <=> S-Substituted L-cysteine. R-S-Cysteinylglycine + H2O <=> S-Substituted L-cysteine + Glycine (R04951, EC 3.4.11.1, 3.4.11.2). Catalysed by leucyl aminopeptidase: Dip-B; aminopeptidase N: LOC124532214, LOC124532308, Apn2, LOC124532373, LOC124532554, 124539690; cytosol aminopeptidase: S-Lap, 124543938.
  Glutathione <=> 5-Oxoproline + Cys-Gly. Glutathione <=> Cys-Gly + 5-Oxoproline (R11861, EC 4.3.2.7). Catalysed by glutathione-specific gamma-glutamylcyclotransferase: LOC124538887 (124538887), LOC124538996 (124538996).
  Glutathione disulfide <=> Glutathione. Insulin + 2 Glutathione <=> Reduced insulin + Glutathione disulfide (R02824, EC 1.8.4.2). Catalysed by protein-disulfide reductase (glutathione): LOC124538780 (124538780).
  Glutathione disulfide <=> Glutathione. Lipid hydroperoxide + 2 Glutathione <=> Lipid + Glutathione disulfide + 2 H2O (R03167, EC 1.11.1.12). Catalysed by phospholipid-hydroperoxide glutathione peroxidase: Gtpx (124543819).
  Glutathione disulfide <=> Glutathione. Protein dithiol + Glutathione disulfide <=> Protein disulfide + 2 Glutathione (R03915, EC 1.8.4.2). Catalysed by protein-disulfide reductase (glutathione): LOC124538780.
  Glutathione disulfide <=> Glutathione. Pyrimidodiazepine + Glutathione disulfide + H2O <=> 6-Pyruvoyltetrahydropterin + 2 Glutathione (R03984, EC 1.5.4.1). Catalysed by pyrimidodiazepine synthase: GSTo2 (124536245), GSTo1 (124536413), GSTo3 (124541532).
  Glutathione disulfide <=> Glutathione. 2 Glutathione + ROOH <=> Glutathione disulfide + H2O + ROH (R12578, EC 1.11.1.27). Catalysed by peroxiredoxin 6: Prx6a.
  Paragloboside <=> IV4Gala-nLc4-Cer. UDP-D-galactose + Paragloboside <=> UDP + IV4Gala-nLc4-Cer (R11375, EC 2.4.1.228). Catalysed by lactosylceramide 4-alpha-galactosyltransferase: 124529955.
  Dolichyl diphosphate <=> Dolichyl phosphate. Dolichyl diphosphate + H2O <=> Dolichyl phosphate + Orthophosphate (R01004, EC 3.6.1.43). Catalysed by dolichyldiphosphatase: LOC124530870 (124530870).
  Peptide <=> L-Proline. Peptide + H2O <=> L-Proline + Peptide (R00135, EC 3.4.11.5). Catalysed by cytosol aminopeptidase: S-Lap, 124543938.
  Pyridoxal <=> Pyridoxal phosphate. Pyridoxal phosphate + H2O <=> Pyridoxal + Orthophosphate (R00173, EC 3.1.3.74). Catalysed by pyridoxal phosphate phosphatase PHOSPHO2: 124541749.
  L-Asparagine <=> L-Aspartate. L-Asparagine + H2O <=> L-Aspartate + Ammonia (R00485, EC 3.5.1.1). Catalysed by L-asparaginase / beta-aspartyl-peptidase: LOC124529700 (124529700).
  L-Asparagine <=> L-Aspartate. ATP + L-Aspartate + L-Glutamine + H2O <=> AMP + Diphosphate + L-Asparagine + L-Glutamate (R00578, EC 6.3.5.4). Catalysed by asparagine synthase (glutamine-hydrolysing): AsnS (124543614).
  IDP <=> IMP. IDP + H2O <=> IMP + Orthophosphate (R00961, EC 3.6.1.6). Catalysed by ectonucleoside triphosphate diphosphohydrolase 5/6: NTPase; soluble calcium-activated nucleotidase 1: 124529935.
  ITP <=> IMP. ITP + H2O <=> IMP + Diphosphate (R00720, EC 3.6.1.66). Catalysed by XTP/dITP diphosphohydrolase: 124531205.
  ITP <=> IDP. ATP + IDP <=> ADP + ITP (R00722, EC 2.7.4.6). Catalysed by nucleoside-diphosphate kinase: nmdyn-D7, 124537061, 124541475, awd.
  Ethanol <=> Acetaldehyde. Ethanol + NADP+ <=> Acetaldehyde + NADPH + H+ (R00746, EC 1.1.1.2). Catalysed by alcohol dehydrogenase (NADP+): LOC124538516, LOC124538577.
  Ethanol <=> Acetaldehyde. Ethanol + NAD+ <=> Acetaldehyde + NADH + H+ (R00754, EC 1.1.1.1). Catalysed by S-(hydroxymethyl)glutathione dehydrogenase / alcohol dehydrogenase: Fdh.
  D-Sorbitol <=> D-Fructose. D-Sorbitol + NAD+ <=> D-Fructose + NADH + H+ (R00875, EC 1.1.1.14). Catalysed by L-iditol 2-dehydrogenase: 124534665, 124534730.
  P1,P4-Bis(5'-uridyl) tetraphosphate <=> UTP. P1,P4-Bis(5'-uridyl) tetraphosphate + H2O <=> UTP + UMP (R00969, EC 3.6.1.17). Catalysed by bis(5'-nucleosidyl)-tetraphosphatase: Apf.
  Dolichyl phosphate D-mannose <=> GDP-mannose + Dolichyl phosphate. GDP-mannose + Dolichyl phosphate <=> GDP + Dolichyl phosphate D-mannose (R01009, EC 2.4.1.83). Catalysed by dolichol-phosphate mannosyltransferase: Dpm1 (124540182); dolichol-phosphate mannosyltransferase subunit 3: 124534701.
  D-Ribose <=> D-Ribose 5-phosphate. ATP + D-Ribose <=> ADP + D-Ribose 5-phosphate (R01051, EC 2.7.1.15). Catalysed by ribokinase: 124535517.
  ADP-ribose <=> D-Ribose 5-phosphate. ADP-ribose + H2O <=> AMP + D-Ribose 5-phosphate (R01054, EC 3.6.1.13). Catalysed by ADP-ribose diphosphatase: LOC124534394 (124534394).
  Histamine <=> L-Histidine. L-Histidine <=> Histamine + CO2 (R01167, EC 4.1.1.22). Catalysed by histidine decarboxylase: Hdc (124541037).
  P1,P4-Bis(5'-guanosyl) tetraphosphate <=> GTP. P1,P4-Bis(5'-guanosyl) tetraphosphate + H2O <=> GTP + GMP (R01232, EC 3.6.1.17). Catalysed by bis(5'-nucleosidyl)-tetraphosphatase: Apf.
  2-Oxosuccinamate <=> Oxaloacetate. 2-Oxosuccinamate + H2O <=> Oxaloacetate + Ammonia (R00348, EC 3.5.1.3). Catalysed by omega-amidase: 124534578.
  Acyl-[acyl-carrier protein] <=> trans-2,3-Dehydroacyl-[acyl-carrier protein]. Acyl-[acyl-carrier protein] + NADP+ <=> trans-2,3-Dehydroacyl-[acyl-carrier protein] + NADPH + H+ (R01404, EC 1.3.1.-). Catalysed by fatty acid synthase, animal type: LOC124532760, LOC124532761, LOC124532762, LOC124532873, LOC124533031, LOC124533109, LOC124533124, LOC124533125, LOC124533251, LOC124533280, LOC124533296, FASN1; mitochondrial enoyl-[acyl-carrier protein] reductase / trans-2-enoyl-CoA reductase: LOC124536935.
  D-Xylose <=> D-Xylonolactone. D-Xylose + NADP+ <=> D-Xylonolactone + NADPH + H+ (R01430, EC 1.1.1.179). Catalysed by dihydrodiol dehydrogenase / D-xylose 1-dehydrogenase (NADP): 124532658, 124543727, 124543812, 124543885.
  D-Xylose <=> Xylitol. Xylitol + NADP+ <=> D-Xylose + NADPH + H+ (R01431, EC 1.1.1.21). Catalysed by aldehyde reductase: LOC124541684, LOC124541745.
  D-Xylose <=> D-Xylulose (R01432, EC 5.3.1.5). Catalysed by xylose isomerase: 124536327.
  Deoxycytidine <=> dCMP. dCMP + H2O <=> Deoxycytidine + Orthophosphate (R01664, EC 3.1.3.5, 3.1.3.89). Catalysed by 5'-nucleotidase: LOC124540057, Nt5b; 5'-deoxynucleotidase: LOC124529891.
  Deoxycytidine <=> dCMP. ATP + Deoxycytidine <=> ADP + dCMP (R01666, EC 2.7.1.145). Catalysed by deoxynucleoside kinase: 124529800, 124532529.
  Pyridoxal <=> Pyridoxamine. Pyridoxamine + H2O + Oxygen <=> Pyridoxal + Ammonia + Hydrogen peroxide (R01710, EC 1.4.3.5). Catalysed by pyridoxamine 5'-phosphate oxidase: Pnpo.
  Pyridoxal <=> Pyridoxine. Pyridoxine + Oxygen <=> Pyridoxal + Hydrogen peroxide (R01711, EC 1.4.3.5). Catalysed by pyridoxamine 5'-phosphate oxidase: Pnpo.
  (R)-S-Lactoylglutathione <=> (R)-Lactate. (R)-S-Lactoylglutathione + H2O <=> Glutathione + (R)-Lactate (R01736, EC 3.1.2.6). Catalysed by hydroxyacylglutathione hydrolase: tzn (124529898).
  D-Sorbitol <=> alpha-D-Glucose. D-Sorbitol + NADP+ <=> alpha-D-Glucose + NADPH + H+ (R01787, EC 1.1.1.21). Catalysed by aldehyde reductase: LOC124541684, LOC124541745.
  Sedoheptulose <=> Sedoheptulose 7-phosphate. ATP + Sedoheptulose <=> ADP + Sedoheptulose 7-phosphate (R01844, EC 2.7.1.14). Catalysed by sedoheptulokinase: 124536804.
  D-Glucosamine <=> D-Glucosamine 6-phosphate. ATP + D-Glucosamine <=> ADP + D-Glucosamine 6-phosphate (R01961, EC 2.7.1.1). Catalysed by hexokinase: LOC124540415, Hex-A.
  Imidazole-4-acetaldehyde <=> Imidazole-4-acetate. Imidazole-4-acetaldehyde + NAD+ + H2O <=> Imidazole-4-acetate + NADH + H+ (R04065, EC 1.2.1.3). Catalysed by aldehyde dehydrogenase (NAD+): 124531928, 124531929, 124531930, 124531942, 124531943, 124531945, 124531971, 124531973, Aldh; aldehyde dehydrogenase family 7 member A1: Aldh7A1.
  N-Methylhistamine <=> Methylimidazole acetaldehyde. N-Methylhistamine + H2O + Oxygen <=> Methylimidazole acetaldehyde + Ammonia + Hydrogen peroxide (R04674, EC 1.4.3.4). Catalysed by monoamine oxidase: shps.
  Methylimidazole acetaldehyde <=> Methylimidazoleacetic acid. Methylimidazole acetaldehyde + NAD+ + H2O <=> Methylimidazoleacetic acid + NADH + H+ (R04996, EC 1.2.1.5). Catalysed by aldehyde dehydrogenase (NAD(P)+): 124537195.
  5alpha-Pregnane-3,20-dione <=> Progesterone. 5alpha-Pregnane-3,20-dione + NADP+ <=> Progesterone + NADPH + H+ (R02208, EC 1.3.1.22). Catalysed by 3-oxo-5-alpha-steroid 4-dehydrogenase 3 / polyprenol reductase: LOC124544184.
  Arachidonate <=> Phosphatidylcholine. Phosphatidylcholine + H2O <=> 1-Acyl-sn-glycero-3-phosphocholine + Arachidonate (R01317, EC 3.1.1.4). Catalysed by secretory phospholipase A2: LOC124533034, LOC124535204, GXIVsPLA2, LOC124541611; phospholipase B1, membrane-associated: LOC124532596; calcium-independent phospholipase A2: iPLA2-VIA.
  Prostaglandin D2 <=> Prostaglandin H2. Prostaglandin H2 <=> Prostaglandin D2 (R02266, EC 5.3.99.2). Catalysed by prostaglandin-H2 D-isomerase / glutathione transferase: LOC124535151, LOC124535158, LOC124536765, LOC124536766, LOC124536767, LOC124536768, LOC124536903.
  Nicotinamide-beta-riboside <=> Nicotinamide. Nicotinamide-beta-riboside + Orthophosphate <=> Nicotinamide + alpha-D-Ribose 1-phosphate (R02294, EC 2.4.2.1). Catalysed by purine-nucleoside phosphorylase: 124536199.
  Nicotinamide-beta-riboside <=> Nicotinamide D-ribonucleotide. Nicotinamide D-ribonucleotide + H2O <=> Nicotinamide-beta-riboside + Orthophosphate (R02323, EC 3.1.3.5). Catalysed by 5'-nucleotidase: LOC124540057, Nt5b.
  Nicotinamide D-ribonucleotide <=> NAD+. ATP + Nicotinamide D-ribonucleotide <=> Diphosphate + NAD+ (R00137, EC 2.7.7.1, 2.7.7.18). Catalysed by nicotinamide mononucleotide adenylyltransferase: Nmnat.
  Nicotinamide-beta-riboside <=> Nicotinamide D-ribonucleotide. ATP + Nicotinamide-beta-riboside <=> ADP + Nicotinamide D-ribonucleotide (R02324, EC 2.7.1.22). Catalysed by nicotinamide/nicotinate riboside kinase: 124539244.
  Bilirubin <=> Bilirubin beta-diglucuronide. 2 UDP-glucuronate + Bilirubin <=> 2 UDP + Bilirubin beta-diglucuronide (R02389, EC 2.4.1.17). Catalysed by glucuronosyltransferase: 124531682, 124532056, UGT48C1, 124533894, UGT39B1, UGT44A1, 124535500, 124535501, UGT42A1, Ugt2, UGT47A1, 124538789, 124538790, 124538917, 124538919, 124538927, 124538969, 124539079, 124539080, 124539157, 124539158, 124539159, 124539187, 124539188, 124539189, 124539196, 124539251, 124539252, 124539253, 124539254, 124539290, 124539297, 124539298, 124539299, 124539301, 124539316, 124539317, 124539335, 124539351, 124539364, 124539400, 124540219, 124541543, 124541579, 124541580.
  Bilirubin <=> Biliverdin. Bilirubin + NAD+ <=> Biliverdin + NADH + H+ (R02391, EC 1.3.1.24). Catalysed by biliverdin reductase / flavin reductase: 124538436.
  Bilirubin <=> Biliverdin. Bilirubin + NADP+ <=> Biliverdin + NADPH + H+ (R02393, EC 1.3.1.24). Catalysed by biliverdin reductase / flavin reductase: 124538436.
  Cysteamine <=> Hypotaurine. Cysteamine + Oxygen <=> Hypotaurine (R02467, EC 1.13.11.19). Catalysed by cysteamine dioxygenase: 124539655.
  Deoxycytidine <=> Deoxyuridine. Deoxycytidine + H2O <=> Deoxyuridine + Ammonia (R02485, EC 3.5.4.5). Catalysed by cytidine deaminase: LOC124537105.
  Deoxyuridine <=> dUMP. ATP + Deoxyuridine <=> ADP + dUMP (R02099, EC 2.7.1.145). Catalysed by deoxynucleoside kinase: 124529800, 124532529.
  Deoxyuridine <=> dUMP. dUMP + H2O <=> Deoxyuridine + Orthophosphate (R02102, EC 3.1.3.5, 3.1.3.89). Catalysed by 5'-nucleotidase: LOC124540057, Nt5b; 5'-deoxynucleotidase: LOC124529891.
  Deoxyuridine <=> Uracil. Deoxyuridine + Orthophosphate <=> Uracil + 2-Deoxy-D-ribose 1-phosphate (R02484, EC 2.4.2.3, 2.4.2.1). Catalysed by uridine phosphorylase: LOC124531709, LOC124539340; purine-nucleoside phosphorylase: 124536199.
  Cinnamoyl-CoA <=> trans-Cinnamate. ATP + trans-Cinnamate + CoA <=> AMP + Diphosphate + Cinnamoyl-CoA (R02255, EC 6.2.1.12). Catalysed by 4-coumarate--CoA ligase: 124532970, 124533145, 124541485, 124541486.
  (R)-Lactaldehyde <=> Methylglyoxal. (R)-Lactaldehyde + NAD+ <=> Methylglyoxal + NADH + H+ (R02527, EC 1.1.1.79). Catalysed by glyoxylate/hydroxypyruvate reductase: LOC124536910.
  (R)-S-Lactoylglutathione <=> Methylglyoxal. (R)-S-Lactoylglutathione <=> Glutathione + Methylglyoxal (R02530, EC 4.4.1.5). Catalysed by lactoylglutathione lyase: Glo1 (124540720).
  Prostaglandin F2alpha <=> Prostaglandin E2. Prostaglandin F2alpha + NADP+ <=> Prostaglandin E2 + NADPH + H+ (R02581, EC 1.1.1.184, 1.1.1.189). Catalysed by carbonyl reductase 1: 124530885, 124530902, 124531080, 124531170, 124533591, 124534711, 124540058, 124540491, 124540502, 124540546; carbonyl reductase 3: 124540568.
  Prostaglandin E2 <=> Prostaglandin H2. Prostaglandin H2 <=> Prostaglandin E2 (R02265, EC 5.3.99.3). Catalysed by microsomal prostaglandin-E synthase 2: Su(P) (124543207); cytosolic prostaglandin-E synthase: 124535317, 124541582.
  N-Trimethyl-2-aminoethylphosphonate <=> CMP-N-trimethyl-2-aminoethylphosphonate. CTP + N-Trimethyl-2-aminoethylphosphonate <=> Diphosphate + CMP-N-trimethyl-2-aminoethylphosphonate (R02590, EC 2.7.7.15). Catalysed by choline-phosphate cytidylyltransferase: LOC124535445.
  CMP-N-trimethyl-2-aminoethylphosphonate <=> Diacylglyceryl-N-trimethyl-2-aminoethylphosphonate. CMP-N-trimethyl-2-aminoethylphosphonate + 1,2-Diacyl-sn-glycerol <=> CMP + Diacylglyceryl-N-trimethyl-2-aminoethylphosphonate (R04922, EC 2.7.8.2). Catalysed by choline/ethanolamine phosphotransferase: bbc.
  beta-D-Fructose 2,6-bisphosphate <=> beta-D-Fructose 6-phosphate. beta-D-Fructose 2,6-bisphosphate + H2O <=> beta-D-Fructose 6-phosphate + Orthophosphate (R02731, EC 3.1.3.46). Catalysed by 6-phosphofructo-2-kinase / fructose-2,6-biphosphatase 3: LOC124536653 (124536653).
  beta-D-Fructose 6-phosphate <=> alpha-D-Glucose 6-phosphate. alpha-D-Glucose 6-phosphate <=> beta-D-Fructose 6-phosphate (R02740, EC 5.3.1.9). Catalysed by glucose-6-phosphate isomerase: Pgi.
  2-Deoxy-D-ribose 1-phosphate <=> 2-Deoxy-D-ribose 5-phosphate (R02749, EC 5.4.2.7). Catalysed by phosphoglucomutase / phosphopentomutase: Pgm2a.
  2-Deoxy-D-ribose 5-phosphate <=> D-Glyceraldehyde 3-phosphate. 2-Deoxy-D-ribose 5-phosphate <=> D-Glyceraldehyde 3-phosphate + Acetaldehyde (R01066, EC 4.1.2.4). Catalysed by deoxyribose-phosphate aldolase: Dera (124530652).
  2-Deoxy-D-ribose 5-phosphate <=> Deoxyribose. 2-Deoxy-D-ribose 5-phosphate + ADP <=> Deoxyribose + ATP (R02750, EC 2.7.1.15). Catalysed by ribokinase: 124535517.
  P1,P4-Bis(5'-xanthosyl) tetraphosphate <=> XTP. P1,P4-Bis(5'-xanthosyl) tetraphosphate + H2O <=> XTP + Xanthosine 5'-phosphate (R02805, EC 3.6.1.17). Catalysed by bis(5'-nucleosidyl)-tetraphosphatase: Apf.
  XTP <=> Xanthosine 5'-phosphate. XTP + H2O <=> Xanthosine 5'-phosphate + Diphosphate (R02720, EC 3.6.1.66). Catalysed by XTP/dITP diphosphohydrolase: 124531205.
  5-Hydroxyindoleacetaldehyde <=> Serotonin. Serotonin + H2O + Oxygen <=> 5-Hydroxyindoleacetaldehyde + Ammonia + Hydrogen peroxide (R02908, EC 1.4.3.4). Catalysed by monoamine oxidase: shps.
  Pantetheine <=> Pantetheine 4'-phosphate. ATP + Pantetheine <=> ADP + Pantetheine 4'-phosphate (R02971, EC 2.7.1.33). Catalysed by type II pantothenate kinase: 124540664, fbl.
  Leukotriene B4 <=> Leukotriene A4. Leukotriene A4 + H2O <=> Leukotriene B4 (R03057, EC 3.3.2.6). Catalysed by leukotriene-A4 hydrolase: LOC124537638 (124537638).
  5(S)-HPETE <=> 5(S)-HETE. 2 Glutathione + 5(S)-HPETE <=> Glutathione disulfide + 5(S)-HETE + H2O (R07034, EC 1.11.1.12). Catalysed by phospholipid-hydroperoxide glutathione peroxidase: Gtpx.
  3-Mercaptolactate <=> Mercaptopyruvate. 3-Mercaptolactate + NAD+ <=> Mercaptopyruvate + NADH + H+ (R03104, EC 1.1.1.27). Catalysed by L-lactate dehydrogenase: Ldh.
  4-Trimethylammoniobutanal <=> 4-Trimethylammoniobutanoate. 4-Trimethylammoniobutanal + NAD+ + H2O <=> 4-Trimethylammoniobutanoate + NADH + H+ (R03283, EC 1.2.1.3). Catalysed by aldehyde dehydrogenase (NAD+): 124531928, 124531929, 124531930, 124531942, 124531943, 124531945, 124531971, 124531973, Aldh; aldehyde dehydrogenase family 7 member A1: Aldh7A1.
  4-Trimethylammoniobutanoate <=> Carnitine. 4-Trimethylammoniobutanoate + 2-Oxoglutarate + Oxygen <=> Carnitine + Succinate + CO2 (R02397, EC 1.14.11.1). Catalysed by gamma-butyrobetaine dioxygenase: 124532757, Tmlh (124544504).
  Pseudouridine <=> Pseudouridine 5'-phosphate. ATP + Pseudouridine <=> ADP + Pseudouridine 5'-phosphate (R03315, EC 2.7.1.83). Catalysed by pseudouridylate synthase / pseudouridine kinase: LOC124536213.
  Protein lysine <=> Procollagen 5-hydroxy-L-lysine. Protein lysine + 2-Oxoglutarate + Oxygen <=> Procollagen 5-hydroxy-L-lysine + Succinate + CO2 (R03376, EC 1.14.11.4). Catalysed by procollagen-lysine,2-oxoglutarate 5-dioxygenase, invertebrate: Plod (124543091).
  Procollagen 5-hydroxy-L-lysine <=> 5-(D-Galactosyloxy)-L-lysine-procollagen. UDP-alpha-D-galactose + Procollagen 5-hydroxy-L-lysine <=> UDP + 5-(D-Galactosyloxy)-L-lysine-procollagen (R03380, EC 2.4.1.50). Catalysed by collagen beta-1,O-galactosyltransferase: Cap-d3 (124543120).
  L-Hydroxylysine <=> 5-Phosphooxy-L-lysine. GTP + L-Hydroxylysine <=> GDP + 5-Phosphooxy-L-lysine (R03378, EC 2.7.1.81). Catalysed by hydroxylysine kinase: 124539429.
  1-(1-Alkenyl)-sn-glycero-3-phosphoethanolamine <=> sn-Glycero-3-phosphoethanolamine. 1-(1-Alkenyl)-sn-glycero-3-phosphoethanolamine + H2O <=> Aldehyde + sn-Glycero-3-phosphoethanolamine (R03415, EC 3.3.2.2). Catalysed by alkenylglycerophosphocholine hydrolase: LOC124538022 (124538022).
  1D-myo-Inositol 3,4,5,6-tetrakisphosphate <=> 1D-myo-Inositol 1,3,4,5,6-pentakisphosphate. ATP + 1D-myo-Inositol 3,4,5,6-tetrakisphosphate <=> ADP + 1D-myo-Inositol 1,3,4,5,6-pentakisphosphate (R03479, EC 2.7.1.134). Catalysed by inositol-1,3,4-trisphosphate 5/6-kinase / inositol-tetrakisphosphate 1-kinase: LOC124535566.
  Phylloquinone <=> Vitamin K1 epoxide. Phylloquinone + Oxidized dithiothreitol + H2O <=> Vitamin K1 epoxide + Dithiothreitol (R03511, EC 1.17.4.4). Catalysed by vitamin-K-epoxide reductase (warfarin-sensitive): Vkor (124534157).
  Vitamin K1 epoxide <=> Phylloquinol. Gla protein + Vitamin K1 epoxide + H2O <=> Gla protein precursor + Phylloquinol + CO2 + Oxygen (R05144, EC 4.1.1.90). Catalysed by vitamin K-dependent gamma-carboxylase: 124530424.
  2-Hydroxyglutarate <=> 2-Oxoglutarate. 2-Hydroxyglutarate + FAD <=> 2-Oxoglutarate + FADH2 (R03534, EC 1.1.99.2). Catalysed by 2-hydroxyglutarate dehydrogenase: L2HGDH (124531768).
  Carbamate <=> Carbamoyl phosphate. ATP + Carbamate <=> ADP + Carbamoyl phosphate (R01395, EC 6.3.5.5). Catalysed by carbamoyl-phosphate synthase / aspartate carbamoyltransferase / dihydroorotase: rudimentary.
  Hydrogen selenide <=> Selenophosphoric acid. ATP + Hydrogen selenide + H2O <=> AMP + Selenophosphoric acid + Orthophosphate (R03595, EC 2.7.9.3). Catalysed by selenide, water dikinase: Sps1 (124537301).
  Linoleate <=> Phosphatidylcholine. Phosphatidylcholine + H2O <=> 1-Acyl-sn-glycero-3-phosphocholine + Linoleate (R07064, EC 3.1.1.4). Catalysed by secretory phospholipase A2: LOC124533034, LOC124535204, GXIVsPLA2, LOC124541611; phospholipase B1, membrane-associated: LOC124532596; calcium-independent phospholipase A2: iPLA2-VIA.
  Glutaminyl-tRNA <=> L-Glutamine. ATP + L-Glutamine + tRNA(Gln) <=> AMP + Diphosphate + Glutaminyl-tRNA (R03652, EC 6.1.1.18). Catalysed by glutaminyl-tRNA synthetase: GlnRS (124544180).
  L-Dopachrome <=> 5,6-Dihydroxyindole-2-carboxylate (R03673, EC 5.3.3.12). Catalysed by dopachrome tautomerase: Y-fb (124542334), Y-fa (124542352).
  5,6-Dihydroxyindole <=> Indole-5,6-quinone. 2 5,6-Dihydroxyindole + Oxygen <=> 2 Indole-5,6-quinone + 2 H2O (R04884, EC 1.14.18.1). Catalysed by tyrosinase: PPO1.
  2-Dehydro-3-deoxy-L-fuconate <=> L-Fuconate. L-Fuconate <=> 2-Dehydro-3-deoxy-L-fuconate + H2O (R03688, EC 4.2.1.68). Catalysed by L-fuconate dehydratase: 124534657.
  Aminoacetone <=> Methylglyoxal. Aminoacetone + H2O + Oxygen <=> Methylglyoxal + Ammonia + Hydrogen peroxide (R02529, EC 1.4.3.4). Catalysed by monoamine oxidase: shps.
  Tryparedoxin <=> Tryparedoxin disulfide. 2'-Deoxyribonucleoside diphosphate + Tryparedoxin disulfide + H2O <=> Ribonucleoside diphosphate + Tryparedoxin (R08363, EC 1.17.4.1). Catalysed by ribonucleoside-diphosphate reductase subunit M1: RnrL; ribonucleoside-diphosphate reductase subunit M2: RnrS.
  Protein lysine <=> Protein N6-methyl-L-lysine. Protein lysine + S-Adenosyl-L-methionine <=> Protein N6-methyl-L-lysine + S-Adenosyl-L-homocysteine (R03875, EC 2.1.1.354, 2.1.1.355, 2.1.1.356, 2.1.1.357, 2.1.1.360, 2.1.1.361, 2.1.1.367). Catalysed by [histone H3]-lysine9 N-methyltransferase (ecotropic virus integration site 1 protein): 124536984; [histone H3]-lysine4 N-trimethyltransferase ASH1L: ash1 (124534600); [histone H3]-lysine4 N-trimethyltransferase MLL1: trx (124538696); [histone H3]-lysine4 N-trimethyltransferase MLL3: 124532657; [histone H3]-lysine9 N-trimethyltransferase SUV39H: Eif2g (124543673); [histone H3]-lysine9 N-trimethyltransferase EHMT: G9a (124537931); [histone H3]-lysine4 N-trimethyltransferase SETD1: Set1 (124532778); [histone H3]-lysine4/36 N-trimethyltransferase SMYD: Smyd3 (124539701); [histone H3]-lysine79 N-trimethyltransferase: gpp (124534460); [histone H4]-lysine20 N-methyltransferase SETD8: Set8 (124532782); [histone H3]-lysine27 N-trimethyltransferase EZH2: E(z) (124536144); [histone H3]-lysine36 N-dimethyltransferase SETMAR: 124533386, 124538267, 124542459, 124542577, 124543855.
